AGORA2 Helicobacter pylori OK310: Flavonoid, isoflavonoid, and polyphenol metabolism
Organism: Helicobacter pylori OK310
12 reactions and 7 genes.
Reactions are grouped by the subsystem they have in other AGORA2 strains.

- Caffeoyl-CoA + Pelargonidin 3,5-di-beta-D-glucoside <=> Coenzyme A + proton + Pelargonidin 3-glucoside 5-caffeoylglucoside in the cytoplasm. hydroxycinnamoyl-CoA:anthocyanidin 3,5-diglucoside 5-O-glucoside-6-O-hydroxycinnamoyltransferase, encoded by HPOK310_RS03415.
- Caffeoyl-CoA + Delphinidin 3,5-diglucoside <=> Coenzyme A + Delphinidin 3-glucoside 5-caffoyl-glucoside + proton in the cytoplasm. hydroxycinnamoyl-CoA:anthocyanidin 3,5-diglucoside 5-O-glucoside-6-O-hydroxycinnamoyltransferase, encoded by HPOK310_RS03415.
- 4-coumaroyl-CoA(4-) + Pelargonidin 3,5-di-beta-D-glucoside <=> Pelargonidin 3-O-beta-D-glucoside 5-O-(6-coumaroyl-beta-D-glucoside) + Coenzyme A in the cytoplasm. hydroxycinnamoyl-CoA:anthocyanidin 3,5-diglucoside 5-O-glucoside-6-O-hydroxycinnamoyltransferase, encoded by HPOK310_RS03415.
- 4-coumaroyl-CoA(4-) + Delphinidin 3,5-diglucoside <=> Delphinidin 3-O-beta-D-glucoside 5-O-(6-coumaroyl-beta-D-glucoside) + Coenzyme A in the cytoplasm. hydroxycinnamoyl-CoA:anthocyanidin 3,5-diglucoside 5-O-glucoside-6-O-hydroxycinnamoyltransferase, encoded by HPOK310_RS03415.
- Caffeoyl-CoA + Cyanin <=> Cyanidin 3-glucoside 5-caffeoylglucoside + Coenzyme A + proton in the cytoplasm. hydroxycinnamoyl-CoA:anthocyanidin 3,5-diglucoside 5-O-glucoside-6-O-hydroxycinnamoyltransferase, encoded by HPOK310_RS03415.
- 4-coumaroyl-CoA(4-) + Cyanin <=> Cyanidin 3-O-beta-D-glucoside 5-O-(6-coumaroyl-beta-D-glucoside) + Coenzyme A in the cytoplasm. hydroxycinnamoyl-CoA:anthocyanidin 3,5-diglucoside 5-O-glucoside-6-O-hydroxycinnamoyltransferase, encoded by HPOK310_RS03415.
- anthranilate + Malonyl-CoA <=> Coenzyme A + N-Malonylanthranilate in the cytoplasm. Malonyl-CoA:anthranilate N-malonyltransferase, encoded by HPOK310_RS03605.
- 16-Methoxy-2,3-dihydro-3-hydroxytabersonine + S-Adenosyl-L-methionine <=> S-Adenosyl-L-homocysteine + Deacetoxyvindoline + proton in the cytoplasm. S-adenosyl-L-methionine:16-methoxy-2,3-dihydro-3-hydroxytabersonine N-methyltransferase, encoded by WP_015428772.1 or HPOK310_RS01995.
- S-Adenosyl-L-methionine + Apigenin <=> Acacetin + S-Adenosyl-L-homocysteine + proton in the cytoplasm. S-Adenosyl-L-methionine:5,7,4-trihydroxyflavone 4-O-methyltransferase, encoded by HPOK310_RS04855.
- Nicotinamide adenine dinucleotide + (R)-Mandelate <=> Benzoylformate + proton + Nicotinamide adenine dinucleotide - reduced in the cytoplasm. (R)-mandelate:NAD+ 2-oxidoreductase, encoded by WP_015429320.1 or HPOK310_RS05625.
- Water + Nicotinamide adenine dinucleotide + (R)-(+)-Citronellal <=> Citronellate + 2 proton + Nicotinamide adenine dinucleotide - reduced in the cytoplasm. (R)-(+)-Citronellal:NAD+ Oxidoreductase, encoded by HPOK310_RS05625 or WP_015429320.1.
- Water + Nicotinamide adenine dinucleotide + (S)-3,7-Dimethyloct-6-enal <=> Citronellate + 2 proton + Nicotinamide adenine dinucleotide - reduced in the cytoplasm. (S)-(-)-Citronellal:NAD+ Oxidoreductase, encoded by WP_015429320.1 or HPOK310_RS05625.

Genes: HPOK310_RS03415, HPOK310_RS03605, WP_015428772.1, HPOK310_RS01995, WP_015429320.1, HPOK310_RS05625, HPOK310_RS04855